One subsystem of BiGGr 562_63820, a genome-scale metabolic model of Escherichia coli (genome 562.63820): 16 reactions and 16 genes.
The model file names no subsystems; reactions are grouped by the subsystem or pathway that their identifiers have in BiGG, VMH, KEGG or MetaCyc, so a group may be only a fragment of its pathway.

reaction | equation | compartment | EC | gene rule | PMID
3-isopropylmalate dehydrogenase | (2R,3S)-3-isopropylmalate(2-) + NAD(1-) => (2S)-2-isopropyl-3-oxosuccinate(2-) + hydron + NADH(2-) | cytosol | 1.1.1.85 | NKCNECJK_03824 or NKCNECJK_02132 | -
2-Oxo-4-methyl-3-carboxypentanoate decarboxylation | (2S)-2-isopropyl-3-oxosuccinate(2-) + hydron => 4-methyl-2-oxopentanoate + CO2 | cytosol | 1.1.1.85 | none (spontaneous) | -
leucine transaminase (irreversible) | 4-methyl-2-oxopentanoate + L-glutamate(1-) => 2-oxoglutarate(2-) + L-leucine zwitterion | cytosol | 2.6.1.42, 2.6.1.6, 2.6.1.67 | NKCNECJK_04623 or NKCNECJK_04303 | -
isoleucine transaminase | 2-oxoglutarate(2-) + L-isoleucine zwitterion <=> (S)-3-methyl-2-oxovalerate + L-glutamate(1-) | cytosol | 2.6.1.42 | NKCNECJK_04623 | -
valine transaminase | 2-oxoglutarate(2-) + L-valine zwitterion <=> 3-methyl-2-oxobutanoate + L-glutamate(1-) | cytosol | 2.6.1.42, 2.6.1.6 | NKCNECJK_04623 | -
2-isopropylmalate synthase | 3-methyl-2-oxobutanoate + acetyl-CoA(4-) + H2O => (2S)-2-isopropylmalate(2-) + coenzyme A(4-) + hydron | cytosol | 2.3.3.13 | NKCNECJK_03823 | -
2-isopropylmalate hydratase | 2-isopropylmaleate(2-) + H2O <=> (2S)-2-isopropylmalate(2-) | cytosol | 4.2.1.33 | NKCNECJK_03826 and NKCNECJK_03825 | -
2-aceto-2-hydroxybutanoate synthase | 2-oxobutanoate + hydron + pyruvate => (S)-2-acetyl-2-hydroxybutanoate + CO2 | cytosol | 2.2.1.6 | (NKCNECJK_00033 and NKCNECJK_00032) or (NKCNECJK_03821 and NKCNECJK_03820) | -
ketol-acid reductoisomerase (2-Acetolactate) | (S)-2-acetyl-2-hydroxybutanoate + hydron + NADPH(4-) <=> (2R,3R)-2,3-dihydroxy-3-methylpentanoate + NADP(3-) | cytosol | 1.1.1.86 | NKCNECJK_04619 | -
Dihydroxy-acid dehydratase (2,3-dihydroxy-3-methylpentanoate) | (2R,3R)-2,3-dihydroxy-3-methylpentanoate => (S)-3-methyl-2-oxovalerate + H2O | cytosol | 4.2.1.9 | NKCNECJK_04622 | -
ketol-acid reductoisomerase (2,3-dihydroxy-3-methylbutanoate) | (R)-2,3-dihydroxy-3-methylbutanoate + NADP(3-) <=> (2S)-2-hydroxy-2-methyl-3-oxobutanoate + hydron + NADPH(4-) | cytosol | 1.1.1.383, 1.1.1.86 | NKCNECJK_04619 | -
acetolactate synthase | hydron + 2 pyruvate => (2S)-2-hydroxy-2-methyl-3-oxobutanoate + CO2 | cytosol | 2.2.1.6 | (NKCNECJK_03821 and NKCNECJK_03820) or (NKCNECJK_00033 and NKCNECJK_00032) | -
Valine-pyruvate aminotransferase | 3-methyl-2-oxobutanoate + L-alanine <=> pyruvate + L-valine zwitterion | cytosol | 2.6.1.66 | NKCNECJK_00152 | -
dihydroxy-acid dehydratase (2,3-dihydroxy-3-methylbutanoate) | (R)-2,3-dihydroxy-3-methylbutanoate => 3-methyl-2-oxobutanoate + H2O | cytosol | 4.2.1.9 | NKCNECJK_04622 | -
3-isopropylmalate dehydratase | (2R,3S)-3-isopropylmalate(2-) <=> 2-isopropylmaleate(2-) + H2O | cytosol | 4.2.1.33 | NKCNECJK_03826 and NKCNECJK_03825 | -
L-threonine deaminase | L-threonine zwitterion => 2-oxobutanoate + ammonium | cytosol | 4.3.1.19 | NKCNECJK_04621 or NKCNECJK_00602 | -

Subsystem: Valine, leucine, and isoleucine metabolism